360106.6 (emmamglass/PATHGENN): Selenocompound metabolism
Organism: Campylobacter fetus subsp. fetus 82-40
8 reactions and 19 genes.
The model file names no subsystems; reactions are grouped by the subsystem or pathway that their identifiers have in BiGG, VMH, KEGG or MetaCyc, so a group may be only a fragment of its pathway.
Identifiers like brk:CWS35_01960 are KEGG genes, often of other species, which seem to stand in for this genome's matching genes.

1. ATP:selenate adenylyltransferase (rxn23129_c), EC 2.7.7.4
   Selenate + ATP ⇌ PPi + Adenylylselenate  (cytosol)
   Genes: brk:CWS35_01960 or taz:TREAZ_1731 or ant:Arnit_3091 or fpla:A4U99_03100 or pmob:HG718_01310 or cad:Curi_c25190 or ccoi:YSU_00810 or gxl:H845_1736 or cft:CFF04554_0406

2. Hydrogen selenide:NADP+ oxidoreductase (rxn32752_c), EC 1.8.1.-, 1.8.1.9
   Selenite + 3 NADPH + 4 H+ ⇌ Selenide + 3 H2O + 3 NADP  (cytosol)
   Genes: cff:CFF8240_0296 or txy:Thexy_0250 or mkn:MKAN_27165 or cff:CFF8240_0635

3. Selenide,Water Dikinase (rxn27531_c), EC 2.7.9.3
   H2O + ATP + Selenide ⇌ Phosphate + AMP + H+ + Selenophosphate  (cytosol)
   Genes: cfv:CFVI03293_0339

4. Selenocysteine synthase (rxn35492_c), EC 2.9.1.1
   Selenophosphate + L-Seryl-tRNA(Sec) ⇌ L-Selenocysteinyl-tRNA(Sec) + Phosphate + 2 H+  (cytosol)
   Genes: cff:CFF8240_1546

5. CHLREDRAFT_179884 aminotransferase-like protein [SP:A8JGE3_CHLRE] (rxn34306_c), EC 4.4.1.16
   Selenocysteine + AH2 ⇌ L-Alanine + Selenide + A  (cytosol)
   Genes: rmr:Rmar_2656

6. methaneselenol:NADP+ oxidoreductase (rxn16213_c), EC 1.8.1.9
   Methylselenic acid + 2 NADPH + 3 H+ ⇌ Methaneselenol + 2 H2O + 2 NADP  (cytosol)
   Genes: cff:CFF8240_0296 or txy:Thexy_0250 or mkn:MKAN_27165 or cff:CFF8240_0635

7. 5-methyltetrahydropteroyltri-L-glutamate:L-selenohomocysteine Se-methyltransferase (rxn16206_c), EC 2.1.1.13, 2.1.1.14
   5-Methyltetrahydropteroyltri-L-glutamate + Selenohomocysteine ⇌ Tetrahydropteroyltri-L-glutamate + Selenomethionine  (cytosol)
   Genes: daa:AKL17_2636 or cff:CFF8240_0877

8. Selenomethionine:tRNAMet ligase (AMP-forming) (rxn06781_c), EC 6.1.1.10
   ATP + 2 H+ + Selenomethionine + tRNA(Met) ⇌ Selenomethionyl-tRNA(Met) + PPi + AMP  (cytosol)
   Genes: cff:CFF8240_0796

Genes: brk:CWS35_01960, taz:TREAZ_1731, ant:Arnit_3091, fpla:A4U99_03100, pmob:HG718_01310, cad:Curi_c25190, ccoi:YSU_00810, gxl:H845_1736, cft:CFF04554_0406, cff:CFF8240_0796, cff:CFF8240_0296, txy:Thexy_0250, mkn:MKAN_27165, cff:CFF8240_0635, cff:CFF8240_1546, daa:AKL17_2636, cff:CFF8240_0877, cfv:CFVI03293_0339, rmr:Rmar_2656